One subsystem of bg11-EX_photon_e:706.676-6_a_sunrise_30Context_Model (extrevaro/e-merlin), a genome-scale metabolic model of an organism or community that the file does not name: 5 reactions and 5 genes.
The model file names no subsystems; reactions are grouped by the subsystem or pathway that their identifiers have in BiGG, VMH, KEGG or MetaCyc, so a group may be only a fragment of its pathway.

reaction | equation | compartment | EC | gene rule | PMID
UDP-N-acetylglucosamine acyltransferase | (R)-3-Hydroxytetradecanoyl-[acyl-carrier protein] + UDP-N-acetyl-D-glucosamine <=> Acyl carrier protein + UDP-3-O-(3-hydroxytetradecanoyl)-N-acetylglucosamine | cytosol | 2.3.1.129 | SGL_RS14465 | -
UDP-3-O-acetylglucosamine deacetylase | H2O + UDP-3-O-(3-hydroxytetradecanoyl)-N-acetylglucosamine => Acetate + UDP-3-O-(3-hydroxytetradecanoyl)-D-glucosamine | cytosol | 3.5.1.108 | SGL_RS04100 | -
UDP-3-O-(3-hydroxymyristoyl)glucosamine acyltransferase | (R)-3-Hydroxytetradecanoyl-[acyl-carrier protein] + UDP-3-O-(3-hydroxytetradecanoyl)-D-glucosamine => H+ + Acyl carrier protein + UDP-2,3-bis(3-hydroxytetradecanoyl)glucosamine | cytosol | 2.3.1.191 | SGL_RS13060 | -
Lipid A disaccaride synthase | 2,3-Bis(3-hydroxytetradecanoyl)-beta-D-glucosaminyl 1-phosphate + UDP-2,3-bis(3-hydroxytetradecanoyl)glucosamine => H+ + UDP C9H11N2O12P2 + Lipid A Disaccharide | cytosol | 2.4.1.182 | SGL_RS11120 and SGL_RS13445 | -
UDP-sugar hydrolase | H2O + UDP-2,3-bis(3-hydroxytetradecanoyl)glucosamine => 2 H+ + UMP C9H11N2O9P + 2,3-Bis(3-hydroxytetradecanoyl)-beta-D-glucosaminyl 1-phosphate | cytosol | 3.6.1.54 | - | -

Subsystem: Lipopolysaccharide Biosynthesis / Recycling